Platelet glycoprotein 4 (gene CD36, UniProt P16671, HMDBP02136, locus 7q11.2); also called CD36 antigen, FAT, Fatty acid translocase, GPIIIB, GPIV, Glycoprotein IIIb, Leukocyte differentiation antigen CD36, PAS IV, PAS-4 protein, Platelet collagen receptor, Platelet glycoprotein IV, Thrombospondin receptor (part 7 of 36)

Organism: Homo sapiens

Associated metabolites:
TG(18:0/18:0/18:4(6Z,9Z,12Z,15Z)) (PMID 22753953); TG(18:0/18:0/20:4(8Z,11Z,14Z,17Z)) (PMID 22753953); TG(18:0/18:0/20:5(5Z,8Z,11Z,14Z,17Z)) (PMID 22753953); TG(18:0/18:0/22:5(7Z,10Z,13Z,16Z,19Z)) (PMID 22753953); TG(18:0/18:0/22:6(4Z,7Z,10Z,13Z,16Z,19Z)) (PMID 22753953); TG(18:0/18:0/O-18:0) (PMID 22753953); TG(18:0/20:0/18:0) (PMID 22753953); TG(18:0/20:0/22:0) (PMID 22753953); TG(18:0/20:0/24:0) (PMID 22753953); TG(18:0/20:0/14:1(9Z)) (PMID 22753953); TG(18:0/20:0/16:1(9Z)) (PMID 22753953); TG(18:0/20:0/18:1(11Z)) (PMID 22753953); TG(18:0/20:0/18:1(9Z)) (PMID 22753953); TG(18:0/20:0/20:3(5Z,8Z,11Z)) (PMID 22753953); TG(18:0/20:0/22:1(13Z)) (PMID 22753953); TG(18:0/20:0/24:1(15Z)) (PMID 22753953); TG(18:0/20:0/18:2(9Z,12Z)) (PMID 22753953); TG(18:0/20:0/18:3(6Z,9Z,12Z)) (PMID 22753953); TG(18:0/20:0/20:2n6) (PMID 22753953); TG(18:0/20:0/20:3n6) (PMID 22753953); TG(18:0/20:0/22:2(13Z,16Z)) (PMID 22753953); TG(18:0/20:0/22:4(7Z,10Z,13Z,16Z)) (PMID 22753953); TG(18:0/20:0/22:5(4Z,7Z,10Z,13Z,16Z)) (PMID 22753953); TG(18:0/20:0/18:3(9Z,12Z,15Z)) (PMID 22753953); TG(18:0/20:0/18:4(6Z,9Z,12Z,15Z)) (PMID 22753953); TG(18:0/20:0/20:4(8Z,11Z,14Z,17Z)) (PMID 22753953); TG(18:0/20:0/20:5(5Z,8Z,11Z,14Z,17Z)) (PMID 22753953); TG(18:0/20:0/22:5(7Z,10Z,13Z,16Z,19Z)) (PMID 22753953); TG(18:0/20:0/22:6(4Z,7Z,10Z,13Z,16Z,19Z)) (PMID 22753953); TG(18:0/20:0/O-18:0) (PMID 22753953); TG(18:0/22:0/18:0) (PMID 22753953); TG(18:0/22:0/20:0) (PMID 22753953); TG(18:0/22:0/22:0) (PMID 22753953); TG(18:0/22:0/24:0) (PMID 22753953); TG(18:0/22:0/14:1(9Z)) (PMID 22753953); TG(18:0/22:0/16:1(9Z)) (PMID 22753953); TG(18:0/22:0/18:1(11Z)) (PMID 22753953); TG(18:0/22:0/18:1(9Z)) (PMID 22753953); TG(18:0/22:0/20:1(11Z)) (PMID 22753953); TG(18:0/22:0/20:3(5Z,8Z,11Z)) (PMID 22753953); TG(18:0/22:0/22:1(13Z)) (PMID 22753953); TG(18:0/22:0/24:1(15Z)) (PMID 22753953); TG(18:0/22:0/18:2(9Z,12Z)) (PMID 22753953); TG(18:0/22:0/18:3(6Z,9Z,12Z)) (PMID 22753953); TG(18:0/22:0/20:2n6) (PMID 22753953); TG(18:0/22:0/20:3n6) (PMID 22753953); TG(18:0/22:0/20:4(5Z,8Z,11Z,14Z)) (PMID 22753953); TG(18:0/22:0/22:2(13Z,16Z)) (PMID 22753953); TG(18:0/22:0/22:4(7Z,10Z,13Z,16Z)) (PMID 22753953); TG(18:0/22:0/22:5(4Z,7Z,10Z,13Z,16Z)) (PMID 22753953); TG(18:0/22:0/18:3(9Z,12Z,15Z)) (PMID 22753953); TG(18:0/22:0/18:4(6Z,9Z,12Z,15Z)) (PMID 22753953); TG(18:0/22:0/20:4(8Z,11Z,14Z,17Z)) (PMID 22753953); TG(18:0/22:0/20:5(5Z,8Z,11Z,14Z,17Z)) (PMID 22753953); TG(18:0/22:0/22:5(7Z,10Z,13Z,16Z,19Z)) (PMID 22753953); TG(18:0/22:0/22:6(4Z,7Z,10Z,13Z,16Z,19Z)) (PMID 22753953); TG(18:0/22:0/O-18:0) (PMID 22753953); TG(18:0/24:0/18:0) (PMID 22753953); TG(18:0/24:0/20:0) (PMID 22753953); TG(18:0/24:0/22:0) (PMID 22753953); TG(18:0/24:0/24:0) (PMID 22753953); TG(18:0/24:0/14:1(9Z)) (PMID 22753953); TG(18:0/24:0/16:1(9Z)) (PMID 22753953); TG(18:0/24:0/18:1(11Z)) (PMID 22753953); TG(18:0/24:0/18:1(9Z)) (PMID 22753953); TG(18:0/24:0/20:1(11Z)) (PMID 22753953); TG(18:0/24:0/20:3(5Z,8Z,11Z)) (PMID 22753953); TG(18:0/24:0/22:1(13Z)) (PMID 22753953); TG(18:0/24:0/24:1(15Z)) (PMID 22753953); TG(18:0/24:0/18:2(9Z,12Z)) (PMID 22753953); TG(18:0/24:0/18:3(6Z,9Z,12Z)) (PMID 22753953); TG(18:0/24:0/20:2n6) (PMID 22753953); TG(18:0/24:0/20:3n6) (PMID 22753953); TG(18:0/24:0/20:4(5Z,8Z,11Z,14Z)) (PMID 22753953); TG(18:0/24:0/22:2(13Z,16Z)) (PMID 22753953); TG(18:0/24:0/22:4(7Z,10Z,13Z,16Z)) (PMID 22753953); TG(18:0/24:0/22:5(4Z,7Z,10Z,13Z,16Z)) (PMID 22753953); TG(18:0/24:0/18:3(9Z,12Z,15Z)) (PMID 22753953); TG(18:0/24:0/18:4(6Z,9Z,12Z,15Z)) (PMID 22753953); TG(18:0/24:0/20:4(8Z,11Z,14Z,17Z)) (PMID 22753953); TG(18:0/24:0/20:5(5Z,8Z,11Z,14Z,17Z)) (PMID 22753953); TG(18:0/24:0/22:5(7Z,10Z,13Z,16Z,19Z)) (PMID 22753953); TG(18:0/24:0/22:6(4Z,7Z,10Z,13Z,16Z,19Z)) (PMID 22753953); TG(18:0/24:0/O-18:0) (PMID 22753953); TG(18:0/14:1(9Z)/18:0) (PMID 22753953); TG(18:0/14:1(9Z)/20:0) (PMID 22753953); TG(18:0/14:1(9Z)/22:0) (PMID 22753953); TG(18:0/14:1(9Z)/24:0) (PMID 22753953); TG(18:0/14:1(9Z)/14:1(9Z)) (PMID 22753953); TG(18:0/14:1(9Z)/16:1(9Z)) (PMID 22753953); TG(18:0/14:1(9Z)/18:1(11Z)) (PMID 22753953); TG(18:0/14:1(9Z)/18:1(9Z)) (PMID 22753953); TG(18:0/14:1(9Z)/20:1(11Z)) (PMID 22753953); TG(18:0/14:1(9Z)/20:3(5Z,8Z,11Z)) (PMID 22753953); TG(18:0/14:1(9Z)/22:1(13Z)) (PMID 22753953); TG(18:0/14:1(9Z)/24:1(15Z)) (PMID 22753953); TG(18:0/14:1(9Z)/18:2(9Z,12Z)) (PMID 22753953); TG(18:0/14:1(9Z)/18:3(6Z,9Z,12Z)) (PMID 22753953); TG(18:0/14:1(9Z)/20:2n6) (PMID 22753953); TG(18:0/14:1(9Z)/20:3n6) (PMID 22753953); TG(18:0/14:1(9Z)/20:4(5Z,8Z,11Z,14Z)) (PMID 22753953); TG(18:0/14:1(9Z)/22:2(13Z,16Z)) (PMID 22753953); TG(18:0/14:1(9Z)/22:4(7Z,10Z,13Z,16Z)) (PMID 22753953); TG(18:0/14:1(9Z)/22:5(4Z,7Z,10Z,13Z,16Z)) (PMID 22753953); TG(18:0/14:1(9Z)/18:3(9Z,12Z,15Z)) (PMID 22753953); TG(18:0/14:1(9Z)/18:4(6Z,9Z,12Z,15Z)) (PMID 22753953); TG(18:0/14:1(9Z)/20:4(8Z,11Z,14Z,17Z)) (PMID 22753953); TG(18:0/14:1(9Z)/20:5(5Z,8Z,11Z,14Z,17Z)) (PMID 22753953); TG(18:0/14:1(9Z)/22:5(7Z,10Z,13Z,16Z,19Z)) (PMID 22753953); TG(18:0/14:1(9Z)/22:6(4Z,7Z,10Z,13Z,16Z,19Z)) (PMID 22753953); TG(18:0/14:1(9Z)/O-18:0) (PMID 22753953); TG(18:0/16:1(9Z)/18:0) (PMID 22753953); TG(18:0/16:1(9Z)/20:0) (PMID 22753953); TG(18:0/16:1(9Z)/22:0) (PMID 22753953); TG(18:0/16:1(9Z)/24:0) (PMID 22753953); TG(18:0/16:1(9Z)/14:1(9Z)) (PMID 22753953); TG(18:0/16:1(9Z)/16:1(9Z)) (PMID 22753953); TG(18:0/16:1(9Z)/18:1(11Z)) (PMID 22753953); TG(18:0/16:1(9Z)/18:1(9Z)) (PMID 22753953); TG(18:0/16:1(9Z)/20:1(11Z)) (PMID 22753953); TG(18:0/16:1(9Z)/20:3(5Z,8Z,11Z)) (PMID 22753953); TG(18:0/16:1(9Z)/22:1(13Z)) (PMID 22753953); TG(18:0/16:1(9Z)/24:1(15Z)) (PMID 22753953); TG(18:0/16:1(9Z)/18:2(9Z,12Z)) (PMID 22753953); TG(18:0/16:1(9Z)/18:3(6Z,9Z,12Z)) (PMID 22753953); TG(18:0/16:1(9Z)/20:2n6) (PMID 22753953); TG(18:0/16:1(9Z)/20:3n6) (PMID 22753953); TG(18:0/16:1(9Z)/20:4(5Z,8Z,11Z,14Z)) (PMID 22753953); TG(18:0/16:1(9Z)/22:2(13Z,16Z)) (PMID 22753953); TG(18:0/16:1(9Z)/22:4(7Z,10Z,13Z,16Z)) (PMID 22753953); TG(18:0/16:1(9Z)/22:5(4Z,7Z,10Z,13Z,16Z)) (PMID 22753953); TG(18:0/16:1(9Z)/18:3(9Z,12Z,15Z)) (PMID 22753953); TG(18:0/16:1(9Z)/18:4(6Z,9Z,12Z,15Z)) (PMID 22753953); TG(18:0/16:1(9Z)/20:4(8Z,11Z,14Z,17Z)) (PMID 22753953); TG(18:0/16:1(9Z)/20:5(5Z,8Z,11Z,14Z,17Z)) (PMID 22753953); TG(18:0/16:1(9Z)/22:5(7Z,10Z,13Z,16Z,19Z)) (PMID 22753953); TG(18:0/16:1(9Z)/22:6(4Z,7Z,10Z,13Z,16Z,19Z)) (PMID 22753953); TG(18:0/16:1(9Z)/O-18:0) (PMID 22753953); TG(18:0/18:1(11Z)/18:0) (PMID 22753953); TG(18:0/18:1(11Z)/20:0) (PMID 22753953); TG(18:0/18:1(11Z)/22:0) (PMID 22753953); TG(18:0/18:1(11Z)/24:0) (PMID 22753953); TG(18:0/18:1(11Z)/14:1(9Z)) (PMID 22753953); TG(18:0/18:1(11Z)/16:1(9Z)) (PMID 22753953); TG(18:0/18:1(11Z)/18:1(11Z)) (PMID 22753953); TG(18:0/18:1(11Z)/18:1(9Z)) (PMID 22753953); TG(18:0/18:1(11Z)/20:1(11Z)) (PMID 22753953); TG(18:0/18:1(11Z)/20:3(5Z,8Z,11Z)) (PMID 22753953); TG(18:0/18:1(11Z)/22:1(13Z)) (PMID 22753953); TG(18:0/18:1(11Z)/24:1(15Z)) (PMID 22753953); TG(18:0/18:1(11Z)/18:2(9Z,12Z)) (PMID 22753953); TG(18:0/18:1(11Z)/18:3(6Z,9Z,12Z)) (PMID 22753953); TG(18:0/18:1(11Z)/20:2n6) (PMID 22753953); TG(18:0/18:1(11Z)/20:3n6) (PMID 22753953); TG(18:0/18:1(11Z)/20:4(5Z,8Z,11Z,14Z)) (PMID 22753953); TG(18:0/18:1(11Z)/22:2(13Z,16Z)) (PMID 22753953); TG(18:0/18:1(11Z)/22:4(7Z,10Z,13Z,16Z)) (PMID 22753953); TG(18:0/18:1(11Z)/22:5(4Z,7Z,10Z,13Z,16Z)) (PMID 22753953); TG(18:0/18:1(11Z)/18:3(9Z,12Z,15Z)) (PMID 22753953); TG(18:0/18:1(11Z)/18:4(6Z,9Z,12Z,15Z)) (PMID 22753953); TG(18:0/18:1(11Z)/20:4(8Z,11Z,14Z,17Z)) (PMID 22753953); TG(18:0/18:1(11Z)/20:5(5Z,8Z,11Z,14Z,17Z)) (PMID 22753953); TG(18:0/18:1(11Z)/22:5(7Z,10Z,13Z,16Z,19Z)) (PMID 22753953); TG(18:0/18:1(11Z)/22:6(4Z,7Z,10Z,13Z,16Z,19Z)) (PMID 22753953); TG(18:0/18:1(11Z)/O-18:0) (PMID 22753953); TG(18:0/18:1(9Z)/18:0) (PMID 22753953); TG(18:0/18:1(9Z)/22:0) (PMID 22753953); TG(18:0/18:1(9Z)/24:0) (PMID 22753953); TG(18:0/18:1(9Z)/14:1(9Z)) (PMID 22753953); TG(18:0/18:1(9Z)/16:1(9Z)) (PMID 22753953); TG(18:0/18:1(9Z)/18:1(11Z)) (PMID 22753953); TG(18:0/18:1(9Z)/20:3(5Z,8Z,11Z)) (PMID 22753953); TG(18:0/18:1(9Z)/22:1(13Z)) (PMID 22753953); TG(18:0/18:1(9Z)/24:1(15Z)) (PMID 22753953); TG(18:0/18:1(9Z)/18:3(6Z,9Z,12Z)) (PMID 22753953); TG(18:0/18:1(9Z)/20:2n6) (PMID 22753953); TG(18:0/18:1(9Z)/20:3n6) (PMID 22753953); TG(18:0/18:1(9Z)/22:2(13Z,16Z)) (PMID 22753953); TG(18:0/18:1(9Z)/22:4(7Z,10Z,13Z,16Z)) (PMID 22753953); TG(18:0/18:1(9Z)/22:5(4Z,7Z,10Z,13Z,16Z)) (PMID 22753953); TG(18:0/18:1(9Z)/18:3(9Z,12Z,15Z)) (PMID 22753953); TG(18:0/18:1(9Z)/18:4(6Z,9Z,12Z,15Z)) (PMID 22753953); TG(18:0/18:1(9Z)/20:4(8Z,11Z,14Z,17Z)) (PMID 22753953); TG(18:0/18:1(9Z)/20:5(5Z,8Z,11Z,14Z,17Z)) (PMID 22753953); TG(18:0/18:1(9Z)/22:5(7Z,10Z,13Z,16Z,19Z)) (PMID 22753953); TG(18:0/18:1(9Z)/22:6(4Z,7Z,10Z,13Z,16Z,19Z)) (PMID 22753953); TG(18:0/18:1(9Z)/O-18:0) (PMID 22753953); TG(18:0/20:1(11Z)/18:0) (PMID 22753953); TG(18:0/20:1(11Z)/20:0) (PMID 22753953); TG(18:0/20:1(11Z)/22:0) (PMID 22753953); TG(18:0/20:1(11Z)/24:0) (PMID 22753953); TG(18:0/20:1(11Z)/14:1(9Z)) (PMID 22753953); TG(18:0/20:1(11Z)/16:1(9Z)) (PMID 22753953); TG(18:0/20:1(11Z)/18:1(11Z)) (PMID 22753953); TG(18:0/20:1(11Z)/18:1(9Z)) (PMID 22753953); TG(18:0/20:1(11Z)/20:3(5Z,8Z,11Z)) (PMID 22753953); TG(18:0/20:1(11Z)/22:1(13Z)) (PMID 22753953); TG(18:0/20:1(11Z)/24:1(15Z)) (PMID 22753953); TG(18:0/20:1(11Z)/18:2(9Z,12Z)) (PMID 22753953); TG(18:0/20:1(11Z)/18:3(6Z,9Z,12Z)) (PMID 22753953); TG(18:0/20:1(11Z)/20:2n6) (PMID 22753953); TG(18:0/20:1(11Z)/20:3n6) (PMID 22753953); TG(18:0/20:1(11Z)/22:2(13Z,16Z)) (PMID 22753953); TG(18:0/20:1(11Z)/22:4(7Z,10Z,13Z,16Z)) (PMID 22753953); TG(18:0/20:1(11Z)/22:5(4Z,7Z,10Z,13Z,16Z)) (PMID 22753953); TG(18:0/20:1(11Z)/18:3(9Z,12Z,15Z)) (PMID 22753953); TG(18:0/20:1(11Z)/18:4(6Z,9Z,12Z,15Z)) (PMID 22753953); TG(18:0/20:1(11Z)/20:4(8Z,11Z,14Z,17Z)) (PMID 22753953); TG(18:0/20:1(11Z)/20:5(5Z,8Z,11Z,14Z,17Z)) (PMID 22753953); TG(18:0/20:1(11Z)/22:5(7Z,10Z,13Z,16Z,19Z)) (PMID 22753953); TG(18:0/20:1(11Z)/22:6(4Z,7Z,10Z,13Z,16Z,19Z)) (PMID 22753953); TG(18:0/20:1(11Z)/O-18:0) (PMID 22753953); TG(18:0/20:3(5Z,8Z,11Z)/18:0) (PMID 22753953); TG(18:0/20:3(5Z,8Z,11Z)/20:0) (PMID 22753953); TG(18:0/20:3(5Z,8Z,11Z)/22:0) (PMID 22753953); TG(18:0/20:3(5Z,8Z,11Z)/24:0) (PMID 22753953); TG(18:0/20:3(5Z,8Z,11Z)/14:1(9Z)) (PMID 22753953); TG(18:0/20:3(5Z,8Z,11Z)/16:1(9Z)) (PMID 22753953); TG(18:0/20:3(5Z,8Z,11Z)/18:1(11Z)) (PMID 22753953); TG(18:0/20:3(5Z,8Z,11Z)/18:1(9Z)) (PMID 22753953); TG(18:0/20:3(5Z,8Z,11Z)/20:1(11Z)) (PMID 22753953); TG(18:0/20:3(5Z,8Z,11Z)/20:3(5Z,8Z,11Z)) (PMID 22753953); TG(18:0/20:3(5Z,8Z,11Z)/22:1(13Z)) (PMID 22753953); TG(18:0/20:3(5Z,8Z,11Z)/24:1(15Z)) (PMID 22753953); TG(18:0/20:3(5Z,8Z,11Z)/18:2(9Z,12Z)) (PMID 22753953); TG(18:0/20:3(5Z,8Z,11Z)/18:3(6Z,9Z,12Z)) (PMID 22753953); TG(18:0/20:3(5Z,8Z,11Z)/20:2n6) (PMID 22753953); TG(18:0/20:3(5Z,8Z,11Z)/20:3n6) (PMID 22753953); TG(18:0/20:3(5Z,8Z,11Z)/20:4(5Z,8Z,11Z,14Z)) (PMID 22753953); TG(18:0/20:3(5Z,8Z,11Z)/22:2(13Z,16Z)) (PMID 22753953); TG(18:0/20:3(5Z,8Z,11Z)/22:4(7Z,10Z,13Z,16Z)) (PMID 22753953); TG(18:0/20:3(5Z,8Z,11Z)/22:5(4Z,7Z,10Z,13Z,16Z)) (PMID 22753953); TG(18:0/20:3(5Z,8Z,11Z)/18:3(9Z,12Z,15Z)) (PMID 22753953); TG(18:0/20:3(5Z,8Z,11Z)/18:4(6Z,9Z,12Z,15Z)) (PMID 22753953); TG(18:0/20:3(5Z,8Z,11Z)/20:4(8Z,11Z,14Z,17Z)) (PMID 22753953); TG(18:0/20:3(5Z,8Z,11Z)/20:5(5Z,8Z,11Z,14Z,17Z)) (PMID 22753953); TG(18:0/20:3(5Z,8Z,11Z)/22:5(7Z,10Z,13Z,16Z,19Z)) (PMID 22753953); TG(18:0/20:3(5Z,8Z,11Z)/22:6(4Z,7Z,10Z,13Z,16Z,19Z)) (PMID 22753953); TG(18:0/20:3(5Z,8Z,11Z)/O-18:0) (PMID 22753953); TG(18:0/22:1(13Z)/18:0) (PMID 22753953); TG(18:0/22:1(13Z)/20:0) (PMID 22753953); TG(18:0/22:1(13Z)/22:0) (PMID 22753953); TG(18:0/22:1(13Z)/24:0) (PMID 22753953); TG(18:0/22:1(13Z)/14:1(9Z)) (PMID 22753953); TG(18:0/22:1(13Z)/16:1(9Z)) (PMID 22753953); TG(18:0/22:1(13Z)/18:1(11Z)) (PMID 22753953); TG(18:0/22:1(13Z)/18:1(9Z)) (PMID 22753953); TG(18:0/22:1(13Z)/20:1(11Z)) (PMID 22753953); TG(18:0/22:1(13Z)/20:3(5Z,8Z,11Z)) (PMID 22753953); TG(18:0/22:1(13Z)/22:1(13Z)) (PMID 22753953); TG(18:0/22:1(13Z)/24:1(15Z)) (PMID 22753953); TG(18:0/22:1(13Z)/18:2(9Z,12Z)) (PMID 22753953); TG(18:0/22:1(13Z)/18:3(6Z,9Z,12Z)) (PMID 22753953); TG(18:0/22:1(13Z)/20:2n6) (PMID 22753953); TG(18:0/22:1(13Z)/20:3n6) (PMID 22753953); TG(18:0/22:1(13Z)/20:4(5Z,8Z,11Z,14Z)) (PMID 22753953); TG(18:0/22:1(13Z)/22:2(13Z,16Z)) (PMID 22753953); TG(18:0/22:1(13Z)/22:4(7Z,10Z,13Z,16Z)) (PMID 22753953); TG(18:0/22:1(13Z)/22:5(4Z,7Z,10Z,13Z,16Z)) (PMID 22753953); TG(18:0/22:1(13Z)/18:3(9Z,12Z,15Z)) (PMID 22753953); TG(18:0/22:1(13Z)/18:4(6Z,9Z,12Z,15Z)) (PMID 22753953); TG(18:0/22:1(13Z)/20:4(8Z,11Z,14Z,17Z)) (PMID 22753953); TG(18:0/22:1(13Z)/20:5(5Z,8Z,11Z,14Z,17Z)) (PMID 22753953); TG(18:0/22:1(13Z)/22:5(7Z,10Z,13Z,16Z,19Z)) (PMID 22753953); TG(18:0/22:1(13Z)/22:6(4Z,7Z,10Z,13Z,16Z,19Z)) (PMID 22753953); TG(18:0/22:1(13Z)/O-18:0) (PMID 22753953); TG(18:0/24:1(15Z)/18:0) (PMID 22753953); TG(18:0/24:1(15Z)/20:0) (PMID 22753953); TG(18:0/24:1(15Z)/22:0) (PMID 22753953); TG(18:0/24:1(15Z)/24:0) (PMID 22753953); TG(18:0/24:1(15Z)/14:1(9Z)) (PMID 22753953); TG(18:0/24:1(15Z)/16:1(9Z)) (PMID 22753953); TG(18:0/24:1(15Z)/18:1(11Z)) (PMID 22753953); TG(18:0/24:1(15Z)/18:1(9Z)) (PMID 22753953); TG(18:0/24:1(15Z)/20:1(11Z)) (PMID 22753953); TG(18:0/24:1(15Z)/20:3(5Z,8Z,11Z)) (PMID 22753953); TG(18:0/24:1(15Z)/22:1(13Z)) (PMID 22753953); TG(18:0/24:1(15Z)/24:1(15Z)) (PMID 22753953); TG(18:0/24:1(15Z)/18:2(9Z,12Z)) (PMID 22753953); TG(18:0/24:1(15Z)/18:3(6Z,9Z,12Z)) (PMID 22753953); TG(18:0/24:1(15Z)/20:2n6) (PMID 22753953); TG(18:0/24:1(15Z)/20:3n6) (PMID 22753953); TG(18:0/24:1(15Z)/20:4(5Z,8Z,11Z,14Z)) (PMID 22753953); TG(18:0/24:1(15Z)/22:2(13Z,16Z)) (PMID 22753953); TG(18:0/24:1(15Z)/22:4(7Z,10Z,13Z,16Z)) (PMID 22753953); TG(18:0/24:1(15Z)/22:5(4Z,7Z,10Z,13Z,16Z)) (PMID 22753953); TG(18:0/24:1(15Z)/18:3(9Z,12Z,15Z)) (PMID 22753953); TG(18:0/24:1(15Z)/18:4(6Z,9Z,12Z,15Z)) (PMID 22753953); TG(18:0/24:1(15Z)/20:4(8Z,11Z,14Z,17Z)) (PMID 22753953); TG(18:0/24:1(15Z)/20:5(5Z,8Z,11Z,14Z,17Z)) (PMID 22753953); TG(18:0/24:1(15Z)/22:5(7Z,10Z,13Z,16Z,19Z)) (PMID 22753953); TG(18:0/24:1(15Z)/22:6(4Z,7Z,10Z,13Z,16Z,19Z)) (PMID 22753953); TG(18:0/24:1(15Z)/O-18:0) (PMID 22753953); TG(18:0/18:2(9Z,12Z)/18:0) (PMID 22753953); TG(18:0/18:2(9Z,12Z)/22:0) (PMID 22753953); TG(18:0/18:2(9Z,12Z)/24:0) (PMID 22753953); TG(18:0/18:2(9Z,12Z)/14:1(9Z)) (PMID 22753953); TG(18:0/18:2(9Z,12Z)/16:1(9Z)) (PMID 22753953); TG(18:0/18:2(9Z,12Z)/18:1(11Z)) (PMID 22753953); TG(18:0/18:2(9Z,12Z)/18:1(9Z)) (PMID 22753953); TG(18:0/18:2(9Z,12Z)/20:3(5Z,8Z,11Z)) (PMID 22753953); TG(18:0/18:2(9Z,12Z)/22:1(13Z)) (PMID 22753953); TG(18:0/18:2(9Z,12Z)/24:1(15Z)) (PMID 22753953); TG(18:0/18:2(9Z,12Z)/18:3(6Z,9Z,12Z)) (PMID 22753953); TG(18:0/18:2(9Z,12Z)/20:2n6) (PMID 22753953); TG(18:0/18:2(9Z,12Z)/20:3n6) (PMID 22753953); TG(18:0/18:2(9Z,12Z)/22:2(13Z,16Z)) (PMID 22753953); TG(18:0/18:2(9Z,12Z)/22:4(7Z,10Z,13Z,16Z)) (PMID 22753953); TG(18:0/18:2(9Z,12Z)/22:5(4Z,7Z,10Z,13Z,16Z)) (PMID 22753953); TG(18:0/18:2(9Z,12Z)/18:3(9Z,12Z,15Z)) (PMID 22753953); TG(18:0/18:2(9Z,12Z)/18:4(6Z,9Z,12Z,15Z)) (PMID 22753953); TG(18:0/18:2(9Z,12Z)/20:4(8Z,11Z,14Z,17Z)) (PMID 22753953); TG(18:0/18:2(9Z,12Z)/20:5(5Z,8Z,11Z,14Z,17Z)) (PMID 22753953); TG(18:0/18:2(9Z,12Z)/22:5(7Z,10Z,13Z,16Z,19Z)) (PMID 22753953); TG(18:0/18:2(9Z,12Z)/22:6(4Z,7Z,10Z,13Z,16Z,19Z)) (PMID 22753953); TG(18:0/18:2(9Z,12Z)/O-18:0) (PMID 22753953); TG(18:0/18:3(6Z,9Z,12Z)/18:0) (PMID 22753953); TG(18:0/18:3(6Z,9Z,12Z)/20:0) (PMID 22753953); TG(18:0/18:3(6Z,9Z,12Z)/22:0) (PMID 22753953); TG(18:0/18:3(6Z,9Z,12Z)/24:0) (PMID 22753953); TG(18:0/18:3(6Z,9Z,12Z)/14:1(9Z)) (PMID 22753953); TG(18:0/18:3(6Z,9Z,12Z)/16:1(9Z)) (PMID 22753953); TG(18:0/18:3(6Z,9Z,12Z)/18:1(11Z)) (PMID 22753953); TG(18:0/18:3(6Z,9Z,12Z)/18:1(9Z)) (PMID 22753953); TG(18:0/18:3(6Z,9Z,12Z)/20:1(11Z)) (PMID 22753953); TG(18:0/18:3(6Z,9Z,12Z)/20:3(5Z,8Z,11Z)) (PMID 22753953); TG(18:0/18:3(6Z,9Z,12Z)/22:1(13Z)) (PMID 22753953); TG(18:0/18:3(6Z,9Z,12Z)/24:1(15Z)) (PMID 22753953); TG(18:0/18:3(6Z,9Z,12Z)/18:2(9Z,12Z)) (PMID 22753953); TG(18:0/18:3(6Z,9Z,12Z)/18:3(6Z,9Z,12Z)) (PMID 22753953); TG(18:0/18:3(6Z,9Z,12Z)/20:2n6) (PMID 22753953); TG(18:0/18:3(6Z,9Z,12Z)/20:3n6) (PMID 22753953); TG(18:0/18:3(6Z,9Z,12Z)/20:4(5Z,8Z,11Z,14Z)) (PMID 22753953); TG(18:0/18:3(6Z,9Z,12Z)/22:2(13Z,16Z)) (PMID 22753953); TG(18:0/18:3(6Z,9Z,12Z)/22:4(7Z,10Z,13Z,16Z)) (PMID 22753953); TG(18:0/18:3(6Z,9Z,12Z)/22:5(4Z,7Z,10Z,13Z,16Z)) (PMID 22753953); TG(18:0/18:3(6Z,9Z,12Z)/18:3(9Z,12Z,15Z)) (PMID 22753953); TG(18:0/18:3(6Z,9Z,12Z)/18:4(6Z,9Z,12Z,15Z)) (PMID 22753953); TG(18:0/18:3(6Z,9Z,12Z)/20:4(8Z,11Z,14Z,17Z)) (PMID 22753953); TG(18:0/18:3(6Z,9Z,12Z)/20:5(5Z,8Z,11Z,14Z,17Z)) (PMID 22753953); TG(18:0/18:3(6Z,9Z,12Z)/22:5(7Z,10Z,13Z,16Z,19Z)) (PMID 22753953); TG(18:0/18:3(6Z,9Z,12Z)/22:6(4Z,7Z,10Z,13Z,16Z,19Z)) (PMID 22753953); TG(18:0/18:3(6Z,9Z,12Z)/O-18:0) (PMID 22753953); TG(18:0/20:2n6/18:0) (PMID 22753953); TG(18:0/20:2n6/20:0) (PMID 22753953); TG(18:0/20:2n6/22:0) (PMID 22753953); TG(18:0/20:2n6/24:0) (PMID 22753953); TG(18:0/20:2n6/14:1(9Z)) (PMID 22753953); TG(18:0/20:2n6/16:1(9Z)) (PMID 22753953); TG(18:0/20:2n6/18:1(11Z)) (PMID 22753953); TG(18:0/20:2n6/18:1(9Z)) (PMID 22753953); TG(18:0/20:2n6/20:1(11Z)) (PMID 22753953); TG(18:0/20:2n6/20:3(5Z,8Z,11Z)) (PMID 22753953); TG(18:0/20:2n6/22:1(13Z)) (PMID 22753953); TG(18:0/20:2n6/24:1(15Z)) (PMID 22753953); TG(18:0/20:2n6/18:2(9Z,12Z)) (PMID 22753953); TG(18:0/20:2n6/18:3(6Z,9Z,12Z)) (PMID 22753953); TG(18:0/20:2n6/20:2n6) (PMID 22753953); TG(18:0/20:2n6/20:3n6) (PMID 22753953); TG(18:0/20:2n6/20:4(5Z,8Z,11Z,14Z)) (PMID 22753953); TG(18:0/20:2n6/22:2(13Z,16Z)) (PMID 22753953); TG(18:0/20:2n6/22:4(7Z,10Z,13Z,16Z)) (PMID 22753953); TG(18:0/20:2n6/22:5(4Z,7Z,10Z,13Z,16Z)) (PMID 22753953); TG(18:0/20:2n6/18:3(9Z,12Z,15Z)) (PMID 22753953); TG(18:0/20:2n6/18:4(6Z,9Z,12Z,15Z)) (PMID 22753953); TG(18:0/20:2n6/20:4(8Z,11Z,14Z,17Z)) (PMID 22753953); TG(18:0/20:2n6/20:5(5Z,8Z,11Z,14Z,17Z)) (PMID 22753953); TG(18:0/20:2n6/22:5(7Z,10Z,13Z,16Z,19Z)) (PMID 22753953); TG(18:0/20:2n6/22:6(4Z,7Z,10Z,13Z,16Z,19Z)) (PMID 22753953); TG(18:0/20:2n6/O-18:0) (PMID 22753953); TG(18:0/20:3n6/18:0) (PMID 22753953); TG(18:0/20:3n6/20:0) (PMID 22753953); TG(18:0/20:3n6/22:0) (PMID 22753953); TG(18:0/20:3n6/24:0) (PMID 22753953); TG(18:0/20:3n6/14:1(9Z)) (PMID 22753953); TG(18:0/20:3n6/16:1(9Z)) (PMID 22753953); TG(18:0/20:3n6/18:1(11Z)) (PMID 22753953); TG(18:0/20:3n6/18:1(9Z)) (PMID 22753953); TG(18:0/20:3n6/20:1(11Z)) (PMID 22753953); TG(18:0/20:3n6/20:3(5Z,8Z,11Z)) (PMID 22753953); TG(18:0/20:3n6/22:1(13Z)) (PMID 22753953); TG(18:0/20:3n6/24:1(15Z)) (PMID 22753953); TG(18:0/20:3n6/18:2(9Z,12Z)) (PMID 22753953); TG(18:0/20:3n6/18:3(6Z,9Z,12Z)) (PMID 22753953); TG(18:0/20:3n6/20:2n6) (PMID 22753953); TG(18:0/20:3n6/20:3n6) (PMID 22753953); TG(18:0/20:3n6/20:4(5Z,8Z,11Z,14Z)) (PMID 22753953); TG(18:0/20:3n6/22:2(13Z,16Z)) (PMID 22753953); TG(18:0/20:3n6/22:4(7Z,10Z,13Z,16Z)) (PMID 22753953); TG(18:0/20:3n6/22:5(4Z,7Z,10Z,13Z,16Z)) (PMID 22753953); TG(18:0/20:3n6/18:3(9Z,12Z,15Z)) (PMID 22753953); TG(18:0/20:3n6/18:4(6Z,9Z,12Z,15Z)) (PMID 22753953); TG(18:0/20:3n6/20:4(8Z,11Z,14Z,17Z)) (PMID 22753953); TG(18:0/20:3n6/20:5(5Z,8Z,11Z,14Z,17Z)) (PMID 22753953); TG(18:0/20:3n6/22:5(7Z,10Z,13Z,16Z,19Z)) (PMID 22753953); TG(18:0/20:3n6/22:6(4Z,7Z,10Z,13Z,16Z,19Z)) (PMID 22753953); TG(18:0/20:3n6/O-18:0) (PMID 22753953); TG(18:0/20:4(5Z,8Z,11Z,14Z)/18:0) (PMID 22753953); TG(18:0/20:4(5Z,8Z,11Z,14Z)/20:0) (PMID 22753953); TG(18:0/20:4(5Z,8Z,11Z,14Z)/22:0) (PMID 22753953); TG(18:0/20:4(5Z,8Z,11Z,14Z)/24:0) (PMID 22753953); TG(18:0/20:4(5Z,8Z,11Z,14Z)/14:1(9Z)) (PMID 22753953); TG(18:0/20:4(5Z,8Z,11Z,14Z)/16:1(9Z)) (PMID 22753953); TG(18:0/20:4(5Z,8Z,11Z,14Z)/18:1(11Z)) (PMID 22753953); TG(18:0/20:4(5Z,8Z,11Z,14Z)/18:1(9Z)) (PMID 22753953); TG(18:0/20:4(5Z,8Z,11Z,14Z)/20:1(11Z)) (PMID 22753953); TG(18:0/20:4(5Z,8Z,11Z,14Z)/20:3(5Z,8Z,11Z)) (PMID 22753953); TG(18:0/20:4(5Z,8Z,11Z,14Z)/22:1(13Z)) (PMID 22753953); TG(18:0/20:4(5Z,8Z,11Z,14Z)/24:1(15Z)) (PMID 22753953); TG(18:0/20:4(5Z,8Z,11Z,14Z)/18:2(9Z,12Z)) (PMID 22753953); TG(18:0/20:4(5Z,8Z,11Z,14Z)/18:3(6Z,9Z,12Z)) (PMID 22753953); TG(18:0/20:4(5Z,8Z,11Z,14Z)/20:2n6) (PMID 22753953); TG(18:0/20:4(5Z,8Z,11Z,14Z)/20:3n6) (PMID 22753953); TG(18:0/20:4(5Z,8Z,11Z,14Z)/22:2(13Z,16Z)) (PMID 22753953); TG(18:0/20:4(5Z,8Z,11Z,14Z)/22:4(7Z,10Z,13Z,16Z)) (PMID 22753953); TG(18:0/20:4(5Z,8Z,11Z,14Z)/22:5(4Z,7Z,10Z,13Z,16Z)) (PMID 22753953); TG(18:0/20:4(5Z,8Z,11Z,14Z)/18:3(9Z,12Z,15Z)) (PMID 22753953); TG(18:0/20:4(5Z,8Z,11Z,14Z)/18:4(6Z,9Z,12Z,15Z)) (PMID 22753953); TG(18:0/20:4(5Z,8Z,11Z,14Z)/20:4(8Z,11Z,14Z,17Z)) (PMID 22753953); TG(18:0/20:4(5Z,8Z,11Z,14Z)/20:5(5Z,8Z,11Z,14Z,17Z)) (PMID 22753953); TG(18:0/20:4(5Z,8Z,11Z,14Z)/22:5(7Z,10Z,13Z,16Z,19Z)) (PMID 22753953); TG(18:0/20:4(5Z,8Z,11Z,14Z)/22:6(4Z,7Z,10Z,13Z,16Z,19Z)) (PMID 22753953); TG(18:0/20:4(5Z,8Z,11Z,14Z)/O-18:0) (PMID 22753953); TG(18:0/22:2(13Z,16Z)/18:0) (PMID 22753953); TG(18:0/22:2(13Z,16Z)/20:0) (PMID 22753953); TG(18:0/22:2(13Z,16Z)/22:0) (PMID 22753953); TG(18:0/22:2(13Z,16Z)/24:0) (PMID 22753953); TG(18:0/22:2(13Z,16Z)/14:1(9Z)) (PMID 22753953); TG(18:0/22:2(13Z,16Z)/16:1(9Z)) (PMID 22753953); TG(18:0/22:2(13Z,16Z)/18:1(11Z)) (PMID 22753953); TG(18:0/22:2(13Z,16Z)/18:1(9Z)) (PMID 22753953); TG(18:0/22:2(13Z,16Z)/20:1(11Z)) (PMID 22753953); TG(18:0/22:2(13Z,16Z)/20:3(5Z,8Z,11Z)) (PMID 22753953); TG(18:0/22:2(13Z,16Z)/22:1(13Z)) (PMID 22753953); TG(18:0/22:2(13Z,16Z)/24:1(15Z)) (PMID 22753953); TG(18:0/22:2(13Z,16Z)/18:2(9Z,12Z)) (PMID 22753953); TG(18:0/22:2(13Z,16Z)/18:3(6Z,9Z,12Z)) (PMID 22753953); TG(18:0/22:2(13Z,16Z)/20:2n6) (PMID 22753953); TG(18:0/22:2(13Z,16Z)/20:3n6) (PMID 22753953); TG(18:0/22:2(13Z,16Z)/20:4(5Z,8Z,11Z,14Z)) (PMID 22753953)